Porphyrin and chlorophyll metabolism in Escherichia coli O78:H11 (strain H10407 / ETEC)
Subsystem of Path2Models BMID000000142132, a genome-scale metabolic model of Escherichia coli O78:H11 (strain H10407 / ETEC). It holds 29 reactions and 24 genes.
The model assigns no subsystems; reactions are grouped by the KEGG pathway of their KEGG reaction, so a group may be only a fragment of its pathway. Arrows are two-way because the pipeline did not curate directions.

- bis(beta-glucosyluronate)bilirubin + 2 H2O + 3 AH2 ⇌ 2 D-glucopyranuronate + 3 an oxidized electron acceptor + D-Urobilinogen in the intracellular. Bilirubin beta-diglucuronide glucuronosohydrolase (EC 1.-.-.-, 3.2.1.31), encoded by ETEC_1651.
- H2O + heme b + Farnesyl diphosphate ⇌ diphosphate(3-) + ferroheme o in the intracellular. protoheme IX farnesyltransferase (EC 2.5.1.-), encoded by ETEC_0481.
- ATP + L-glutamate + tRNA(Glu) ⇌ diphosphate(3-) + AMP + L-glutamyl-tRNA(Glu) in the intracellular. L-glutamate:tRNA(Glu) ligase (AMP-forming) (EC 6.1.1.17, 6.1.1.24), encoded by ETEC_2516.
- H(+) + NADPH + L-glutamyl-tRNA(Glu) ⇌ (S)-4-amino-5-oxopentanoic acid zwitterion + NADP(+) + tRNA(Glu) in the intracellular. L-glutamate-semialdehyde: NADP+ oxidoreductase(L-glutamyl-tRNA(Glu)-forming) (EC 1.2.1.70), encoded by ETEC_1314.
- 5-aminolevulinate ⇌ (S)-4-amino-5-oxopentanoic acid zwitterion in the intracellular. (S)-4-Amino-5-oxopentanoate 4,5-aminomutase (EC 5.4.3.8), encoded by ETEC_0150.
- H(+) + GTP + adenosylcobinamide phosphate(1-) ⇌ diphosphate(3-) + adenosylcobinamide-GDP in the intracellular. R05222 (EC 2.7.7.62), encoded by ETEC_2103.
- H(+) + GMP(3-) + adenosylcobalamin ⇌ adenosylcobinamide-GDP + alpha-ribazole in the intracellular. R05223 (EC 2.7.8.26), encoded by ETEC_2102.
- alpha-ribazole + phosphate ⇌ alpha-ribazole 5'-phosphate(2-) + H2O in the intracellular. R04594 (EC 3.1.3.73), encoded by ETEC_0666.
- H(+) + alpha-ribazole 5'-phosphate(2-) + nicotinate ⇌ 5,6-dimethylbenzimidazole + nicotinate beta-D-ribonucleotide in the intracellular. Nicotinate-nucleotide:dimethylbenzimidazole phospho-D-ribosyltransferase (EC 2.4.2.21), encoded by ETEC_2101.
- 2 H(+) + heme b ⇌ Fe(2+) + Protoporphyrin in the intracellular. protoheme ferro-lyase (protoporphyrin-forming) (EC 4.99.1.1), encoded by ETEC_0527.
- 4 H(+) + 4 Fe(2+) + dioxygen ⇌ 4 Fe(3+) + 2 H2O in the intracellular. Fe(II):oxygen oxidoreductase (EC 1.16.3.1), encoded by ETEC_1935.
- H(+) + 2 H(+) + siroheme ⇌ Fe(2+) + sirohydrochlorin in the intracellular. S-Adenosyl-L-methionine:uroporphyrin-III C-methyltransferase (EC 4.99.1.4), encoded by ETEC_3619.
- H(+) + NADH(2-) + sirohydrochlorin ⇌ NAD(+) + dihydrosirohydrochlorin in the intracellular. S-Adenosyl-L-methionine:uroporphyrin-III C-methyltransferase (EC 1.3.1.76, 2.1.1.107), encoded by ETEC_3619.
- H(+) + 2 S-adenosyl-L-homocysteine + dihydrosirohydrochlorin ⇌ 2 S-adenosyl-L-methionine + uroporphyrinogen III(8-) in the intracellular. S-adenosyl-L-methionine:uroporphyrin-III C-methyltransferase (EC 2.1.1.107), encoded by ETEC_3619 or ETEC_4082.
- 2 CO(2) + 2 5'-deoxyadenosine + protoporphyrinogen(2-) + 2 L-methionine zwitterion ⇌ 2 S-adenosyl-L-methionine + coproporphyrinogen III(4-) in the intracellular. coproporphyrinogen-III:S-adenosyl-L-methionine oxidoreductase(decarboxylating) (EC 1.3.99.22), encoded by ETEC_3145 or ETEC_4136 or ETEC_2549.
- 2 H(+) + dioxygen + coproporphyrinogen III(4-) ⇌ 2 CO(2) + 2 H2O + protoporphyrinogen(2-) in the intracellular. Coproporphyrinogen:oxygen oxidoreductase(decarboxylating) (EC 1.3.3.3), encoded by ETEC_2549 or ETEC_3145 or ETEC_4136.
- 4 H(+) + uroporphyrinogen III(8-) ⇌ 4 CO(2) + coproporphyrinogen III(4-) in the intracellular. Uroporphyrinogen-III carboxy-lyase (EC 4.1.1.37), encoded by ETEC_4257.
- 4 H(+) + uroporphyrinogen I ⇌ 4 CO(2) + coproporphyrinogen I in the intracellular. Uroporphyrinogen I carboxy-lyase (EC 4.1.1.37), encoded by ETEC_4257.
- Protoporphyrin + 3 Menaquinol ⇌ protoporphyrinogen(2-) + 3 Menaquinone in the intracellular. protoporphyrinogen IX:menaquinone oxidoreductase (EC 1.3.5.3), encoded by ETEC_4125.
- 3 hydrogen peroxide + Protoporphyrin ⇌ protoporphyrinogen(2-) + 3 dioxygen in the intracellular. protoporphyrinogen-IX:oxygen oxidoreductase (EC 1.3.3.4), encoded by ETEC_4125.
- H2O + uroporphyrinogen III(8-) ⇌ preuroporphyrinogen(8-) in the intracellular. Hydroxymethylbilane hydro-lyase(cyclizing) (EC 4.2.1.75), encoded by ETEC_4083.
- H2O + 4 porphobilinogen(1-) ⇌ 4 NH4(+) + preuroporphyrinogen(8-) in the intracellular. porphobilinogen:(4-[2-carboxyethyl]-3-[carboxymethyl]pyrrol-2-yl)methyltransferase (hydrolysing) (EC 2.5.1.61, 4.2.1.24, 4.3.1.8), encoded by ETEC_4084.
- H(+) + 2 H2O + NAD(+) + 2 cob(II)alamin ⇌ 2 H(+) + NADH(2-) + 2 hydroxocobalamin in the intracellular. NADH:cob(III)alamine oxidoreductase (EC 1.16.1.3), encoded by ETEC_4119.
- H(+) + 2 H2O + porphobilinogen(1-) ⇌ 2 5-aminolevulinate in the intracellular. 5-aminolevulinate hydro-lyase (adding 5-aminolevulinate and cyclizing; porphobilinogen-forming) (EC 4.2.1.24), encoded by ETEC_0423.
- H(+) + ATP + Cob(I)yrinate a,c diamide ⇌ adenosylcob(III)yrinate a,c-diamide + triphosphate(4-) in the intracellular. ATP:cob(I)yrinic acid-a,c-diamide Cobeta-adenosyltransferase (EC 2.5.1.17), encoded by ETEC_1372.
- H(+) + cob(I)inamide + ATP ⇌ triphosphate(4-) + adenosylcobinamide in the intracellular. ATP:cobinamide Cobeta-adenosyltransferase (EC 2.5.1.17), encoded by ETEC_1372.
- H(+) + ADP + adenosylcobinamide phosphate(1-) ⇌ ATP + adenosylcobinamide in the intracellular. R05221 (EC 2.7.1.156), encoded by ETEC_2103.
- H(+) + GTP + adenosylcobinamide ⇌ H(+) + GDP(2-) + adenosylcobinamide phosphate(1-) in the intracellular. R06558 (EC 2.7.1.156), encoded by ETEC_2103.
- H(+) + ATP + cob(I)alamin ⇌ triphosphate(4-) + adenosylcobalamin in the intracellular. ATP:cob(I)alamin Co-beta-adenosyltransferase (EC 2.5.1.17), encoded by ETEC_2563.

Genes: ETEC_3145, ETEC_4136, ETEC_2549, ETEC_4119, ETEC_1651, ETEC_0481, ETEC_0527, ETEC_1935, ETEC_4257, ETEC_4083, ETEC_3619, ETEC_4082, ETEC_4084, ETEC_0423, ETEC_0150, ETEC_1314, ETEC_2516, ETEC_1372, ETEC_2103, ETEC_2563, ETEC_2102, ETEC_0666, ETEC_2101, ETEC_4125